One subsystem of HMR_ecModel (SysBioChalmers/EnzymeConstrained_humanModels), a genome-scale metabolic model of an organism or community that the file does not name: 23767 reactions (part 23 of 108).
The model file names no subsystems; reactions are grouped by the subsystem or pathway that their identifiers have in BiGG, VMH, KEGG or MetaCyc, so a group may be only a fragment of its pathway.

reaction | equation | compartment | EC | gene rule | PMID
(No5) | 0.00957854 prot_O14975 [extracellular] + pmet_HMR_2963 [endoplasmic reticulum] -> ATP [endoplasmic reticulum] + cis-vaccenic acid [endoplasmic reticulum] + CoA [endoplasmic reticulum] | several | - | - | -
(No6) | 0.00957854 prot_P33121 [extracellular] + pmet_HMR_2963 [endoplasmic reticulum] -> ATP [endoplasmic reticulum] + cis-vaccenic acid [endoplasmic reticulum] + CoA [endoplasmic reticulum] | several | - | - | -
(No7) | 0.00957854 prot_Q9UKU0 [extracellular] + pmet_HMR_2963 [endoplasmic reticulum] -> ATP [endoplasmic reticulum] + cis-vaccenic acid [endoplasmic reticulum] + CoA [endoplasmic reticulum] | several | - | - | -
(No8) | 0.00957854 prot_Q9ULC5 [extracellular] + pmet_HMR_2963 [endoplasmic reticulum] -> ATP [endoplasmic reticulum] + cis-vaccenic acid [endoplasmic reticulum] + CoA [endoplasmic reticulum] | several | - | - | -
(No1) | 0.00957854 prot_O60488 [extracellular] + pmet_HMR_2964 [endoplasmic reticulum] -> (6Z,9Z)-octadecadienoyl-CoA [endoplasmic reticulum] + AMP [endoplasmic reticulum] + PPi [endoplasmic reticulum] | several | - | - | -
(No2) | 0.00957854 prot_Q96GR2 [extracellular] + pmet_HMR_2964 [endoplasmic reticulum] -> (6Z,9Z)-octadecadienoyl-CoA [endoplasmic reticulum] + AMP [endoplasmic reticulum] + PPi [endoplasmic reticulum] | several | - | - | -
(No3) | 0.00957854 prot_O95573 [extracellular] + pmet_HMR_2964 [endoplasmic reticulum] -> (6Z,9Z)-octadecadienoyl-CoA [endoplasmic reticulum] + AMP [endoplasmic reticulum] + PPi [endoplasmic reticulum] | several | - | - | -
(No4) | 0.00957854 prot_Q5FVE4 [extracellular] + pmet_HMR_2964 [endoplasmic reticulum] -> (6Z,9Z)-octadecadienoyl-CoA [endoplasmic reticulum] + AMP [endoplasmic reticulum] + PPi [endoplasmic reticulum] | several | - | - | -
(No5) | 0.00957854 prot_O14975 [extracellular] + pmet_HMR_2964 [endoplasmic reticulum] -> (6Z,9Z)-octadecadienoyl-CoA [endoplasmic reticulum] + AMP [endoplasmic reticulum] + PPi [endoplasmic reticulum] | several | - | - | -
(No6) | 0.00957854 prot_P33121 [extracellular] + pmet_HMR_2964 [endoplasmic reticulum] -> (6Z,9Z)-octadecadienoyl-CoA [endoplasmic reticulum] + AMP [endoplasmic reticulum] + PPi [endoplasmic reticulum] | several | - | - | -
(No7) | 0.00957854 prot_Q9UKU0 [extracellular] + pmet_HMR_2964 [endoplasmic reticulum] -> (6Z,9Z)-octadecadienoyl-CoA [endoplasmic reticulum] + AMP [endoplasmic reticulum] + PPi [endoplasmic reticulum] | several | - | - | -
(No8) | 0.00957854 prot_Q9ULC5 [extracellular] + pmet_HMR_2964 [endoplasmic reticulum] -> (6Z,9Z)-octadecadienoyl-CoA [endoplasmic reticulum] + AMP [endoplasmic reticulum] + PPi [endoplasmic reticulum] | several | - | - | -
(No1) | 0.00957854 prot_O60488 [extracellular] + pmet_HMR_2965 [endoplasmic reticulum] -> ATP [endoplasmic reticulum] + CoA [endoplasmic reticulum] + nonadecylic acid [endoplasmic reticulum] | several | - | - | -
(No2) | 0.00957854 prot_Q96GR2 [extracellular] + pmet_HMR_2965 [endoplasmic reticulum] -> ATP [endoplasmic reticulum] + CoA [endoplasmic reticulum] + nonadecylic acid [endoplasmic reticulum] | several | - | - | -
(No3) | 0.00957854 prot_O95573 [extracellular] + pmet_HMR_2965 [endoplasmic reticulum] -> ATP [endoplasmic reticulum] + CoA [endoplasmic reticulum] + nonadecylic acid [endoplasmic reticulum] | several | - | - | -
(No4) | 0.00957854 prot_Q5FVE4 [extracellular] + pmet_HMR_2965 [endoplasmic reticulum] -> ATP [endoplasmic reticulum] + CoA [endoplasmic reticulum] + nonadecylic acid [endoplasmic reticulum] | several | - | - | -
(No5) | 0.00957854 prot_O14975 [extracellular] + pmet_HMR_2965 [endoplasmic reticulum] -> ATP [endoplasmic reticulum] + CoA [endoplasmic reticulum] + nonadecylic acid [endoplasmic reticulum] | several | - | - | -
(No6) | 0.00957854 prot_P33121 [extracellular] + pmet_HMR_2965 [endoplasmic reticulum] -> ATP [endoplasmic reticulum] + CoA [endoplasmic reticulum] + nonadecylic acid [endoplasmic reticulum] | several | - | - | -
(No7) | 0.00957854 prot_Q9UKU0 [extracellular] + pmet_HMR_2965 [endoplasmic reticulum] -> ATP [endoplasmic reticulum] + CoA [endoplasmic reticulum] + nonadecylic acid [endoplasmic reticulum] | several | - | - | -
(No8) | 0.00957854 prot_Q9ULC5 [extracellular] + pmet_HMR_2965 [endoplasmic reticulum] -> ATP [endoplasmic reticulum] + CoA [endoplasmic reticulum] + nonadecylic acid [endoplasmic reticulum] | several | - | - | -
(No1) | 0.00957854 prot_O60488 [extracellular] + pmet_HMR_2966 [endoplasmic reticulum] -> ATP [endoplasmic reticulum] + CoA [endoplasmic reticulum] + eicosanoate [endoplasmic reticulum] | several | - | - | -
(No2) | 0.00957854 prot_Q96GR2 [extracellular] + pmet_HMR_2966 [endoplasmic reticulum] -> ATP [endoplasmic reticulum] + CoA [endoplasmic reticulum] + eicosanoate [endoplasmic reticulum] | several | - | - | -
(No3) | 0.00957854 prot_O95573 [extracellular] + pmet_HMR_2966 [endoplasmic reticulum] -> ATP [endoplasmic reticulum] + CoA [endoplasmic reticulum] + eicosanoate [endoplasmic reticulum] | several | - | - | -
(No4) | 0.00957854 prot_Q5FVE4 [extracellular] + pmet_HMR_2966 [endoplasmic reticulum] -> ATP [endoplasmic reticulum] + CoA [endoplasmic reticulum] + eicosanoate [endoplasmic reticulum] | several | - | - | -
(No5) | 0.00957854 prot_O14975 [extracellular] + pmet_HMR_2966 [endoplasmic reticulum] -> ATP [endoplasmic reticulum] + CoA [endoplasmic reticulum] + eicosanoate [endoplasmic reticulum] | several | - | - | -
(No6) | 0.00957854 prot_P33121 [extracellular] + pmet_HMR_2966 [endoplasmic reticulum] -> ATP [endoplasmic reticulum] + CoA [endoplasmic reticulum] + eicosanoate [endoplasmic reticulum] | several | - | - | -
(No7) | 0.00957854 prot_Q9UKU0 [extracellular] + pmet_HMR_2966 [endoplasmic reticulum] -> ATP [endoplasmic reticulum] + CoA [endoplasmic reticulum] + eicosanoate [endoplasmic reticulum] | several | - | - | -
(No8) | 0.00957854 prot_Q9ULC5 [extracellular] + pmet_HMR_2966 [endoplasmic reticulum] -> ATP [endoplasmic reticulum] + CoA [endoplasmic reticulum] + eicosanoate [endoplasmic reticulum] | several | - | - | -
(No1) | 0.00957854 prot_O60488 [extracellular] + pmet_HMR_2967 [endoplasmic reticulum] -> ATP [endoplasmic reticulum] + cis-gondoic acid [endoplasmic reticulum] + CoA [endoplasmic reticulum] | several | - | - | -
(No2) | 0.00957854 prot_Q96GR2 [extracellular] + pmet_HMR_2967 [endoplasmic reticulum] -> ATP [endoplasmic reticulum] + cis-gondoic acid [endoplasmic reticulum] + CoA [endoplasmic reticulum] | several | - | - | -
(No3) | 0.00957854 prot_O95573 [extracellular] + pmet_HMR_2967 [endoplasmic reticulum] -> ATP [endoplasmic reticulum] + cis-gondoic acid [endoplasmic reticulum] + CoA [endoplasmic reticulum] | several | - | - | -
(No4) | 0.00957854 prot_Q5FVE4 [extracellular] + pmet_HMR_2967 [endoplasmic reticulum] -> ATP [endoplasmic reticulum] + cis-gondoic acid [endoplasmic reticulum] + CoA [endoplasmic reticulum] | several | - | - | -
(No5) | 0.00957854 prot_O14975 [extracellular] + pmet_HMR_2967 [endoplasmic reticulum] -> ATP [endoplasmic reticulum] + cis-gondoic acid [endoplasmic reticulum] + CoA [endoplasmic reticulum] | several | - | - | -
(No6) | 0.00957854 prot_P33121 [extracellular] + pmet_HMR_2967 [endoplasmic reticulum] -> ATP [endoplasmic reticulum] + cis-gondoic acid [endoplasmic reticulum] + CoA [endoplasmic reticulum] | several | - | - | -
(No7) | 0.00957854 prot_Q9UKU0 [extracellular] + pmet_HMR_2967 [endoplasmic reticulum] -> ATP [endoplasmic reticulum] + cis-gondoic acid [endoplasmic reticulum] + CoA [endoplasmic reticulum] | several | - | - | -
(No8) | 0.00957854 prot_Q9ULC5 [extracellular] + pmet_HMR_2967 [endoplasmic reticulum] -> ATP [endoplasmic reticulum] + cis-gondoic acid [endoplasmic reticulum] + CoA [endoplasmic reticulum] | several | - | - | -
(No1) | 0.00957854 prot_O60488 [extracellular] + pmet_HMR_2968 [endoplasmic reticulum] -> (13Z)-eicosenoyl-CoA [endoplasmic reticulum] + AMP [endoplasmic reticulum] + PPi [endoplasmic reticulum] | several | - | - | -
(No2) | 0.00957854 prot_Q96GR2 [extracellular] + pmet_HMR_2968 [endoplasmic reticulum] -> (13Z)-eicosenoyl-CoA [endoplasmic reticulum] + AMP [endoplasmic reticulum] + PPi [endoplasmic reticulum] | several | - | - | -
(No3) | 0.00957854 prot_O95573 [extracellular] + pmet_HMR_2968 [endoplasmic reticulum] -> (13Z)-eicosenoyl-CoA [endoplasmic reticulum] + AMP [endoplasmic reticulum] + PPi [endoplasmic reticulum] | several | - | - | -
(No4) | 0.00957854 prot_Q5FVE4 [extracellular] + pmet_HMR_2968 [endoplasmic reticulum] -> (13Z)-eicosenoyl-CoA [endoplasmic reticulum] + AMP [endoplasmic reticulum] + PPi [endoplasmic reticulum] | several | - | - | -
(No5) | 0.00957854 prot_O14975 [extracellular] + pmet_HMR_2968 [endoplasmic reticulum] -> (13Z)-eicosenoyl-CoA [endoplasmic reticulum] + AMP [endoplasmic reticulum] + PPi [endoplasmic reticulum] | several | - | - | -
(No6) | 0.00957854 prot_P33121 [extracellular] + pmet_HMR_2968 [endoplasmic reticulum] -> (13Z)-eicosenoyl-CoA [endoplasmic reticulum] + AMP [endoplasmic reticulum] + PPi [endoplasmic reticulum] | several | - | - | -
(No7) | 0.00957854 prot_Q9UKU0 [extracellular] + pmet_HMR_2968 [endoplasmic reticulum] -> (13Z)-eicosenoyl-CoA [endoplasmic reticulum] + AMP [endoplasmic reticulum] + PPi [endoplasmic reticulum] | several | - | - | -
(No8) | 0.00957854 prot_Q9ULC5 [extracellular] + pmet_HMR_2968 [endoplasmic reticulum] -> (13Z)-eicosenoyl-CoA [endoplasmic reticulum] + AMP [endoplasmic reticulum] + PPi [endoplasmic reticulum] | several | - | - | -
(No1) | 0.00957854 prot_O60488 [extracellular] + pmet_HMR_2969 [endoplasmic reticulum] -> 9-eicosenoyl-CoA [endoplasmic reticulum] + AMP [endoplasmic reticulum] + PPi [endoplasmic reticulum] | several | - | - | -
(No2) | 0.00957854 prot_Q96GR2 [extracellular] + pmet_HMR_2969 [endoplasmic reticulum] -> 9-eicosenoyl-CoA [endoplasmic reticulum] + AMP [endoplasmic reticulum] + PPi [endoplasmic reticulum] | several | - | - | -
(No3) | 0.00957854 prot_O95573 [extracellular] + pmet_HMR_2969 [endoplasmic reticulum] -> 9-eicosenoyl-CoA [endoplasmic reticulum] + AMP [endoplasmic reticulum] + PPi [endoplasmic reticulum] | several | - | - | -
(No4) | 0.00957854 prot_Q5FVE4 [extracellular] + pmet_HMR_2969 [endoplasmic reticulum] -> 9-eicosenoyl-CoA [endoplasmic reticulum] + AMP [endoplasmic reticulum] + PPi [endoplasmic reticulum] | several | - | - | -
(No5) | 0.00957854 prot_O14975 [extracellular] + pmet_HMR_2969 [endoplasmic reticulum] -> 9-eicosenoyl-CoA [endoplasmic reticulum] + AMP [endoplasmic reticulum] + PPi [endoplasmic reticulum] | several | - | - | -
(No6) | 0.00957854 prot_P33121 [extracellular] + pmet_HMR_2969 [endoplasmic reticulum] -> 9-eicosenoyl-CoA [endoplasmic reticulum] + AMP [endoplasmic reticulum] + PPi [endoplasmic reticulum] | several | - | - | -
(No7) | 0.00957854 prot_Q9UKU0 [extracellular] + pmet_HMR_2969 [endoplasmic reticulum] -> 9-eicosenoyl-CoA [endoplasmic reticulum] + AMP [endoplasmic reticulum] + PPi [endoplasmic reticulum] | several | - | - | -
(No8) | 0.00957854 prot_Q9ULC5 [extracellular] + pmet_HMR_2969 [endoplasmic reticulum] -> 9-eicosenoyl-CoA [endoplasmic reticulum] + AMP [endoplasmic reticulum] + PPi [endoplasmic reticulum] | several | - | - | -
(No1) | 0.00957854 prot_O60488 [extracellular] + pmet_HMR_2970 [endoplasmic reticulum] -> 8,11-eicosadienoic acid [endoplasmic reticulum] + ATP [endoplasmic reticulum] + CoA [endoplasmic reticulum] | several | - | - | -
(No2) | 0.00957854 prot_Q96GR2 [extracellular] + pmet_HMR_2970 [endoplasmic reticulum] -> 8,11-eicosadienoic acid [endoplasmic reticulum] + ATP [endoplasmic reticulum] + CoA [endoplasmic reticulum] | several | - | - | -
(No3) | 0.00957854 prot_O95573 [extracellular] + pmet_HMR_2970 [endoplasmic reticulum] -> 8,11-eicosadienoic acid [endoplasmic reticulum] + ATP [endoplasmic reticulum] + CoA [endoplasmic reticulum] | several | - | - | -
(No4) | 0.00957854 prot_Q5FVE4 [extracellular] + pmet_HMR_2970 [endoplasmic reticulum] -> 8,11-eicosadienoic acid [endoplasmic reticulum] + ATP [endoplasmic reticulum] + CoA [endoplasmic reticulum] | several | - | - | -
(No5) | 0.00957854 prot_O14975 [extracellular] + pmet_HMR_2970 [endoplasmic reticulum] -> 8,11-eicosadienoic acid [endoplasmic reticulum] + ATP [endoplasmic reticulum] + CoA [endoplasmic reticulum] | several | - | - | -
(No6) | 0.00957854 prot_P33121 [extracellular] + pmet_HMR_2970 [endoplasmic reticulum] -> 8,11-eicosadienoic acid [endoplasmic reticulum] + ATP [endoplasmic reticulum] + CoA [endoplasmic reticulum] | several | - | - | -
(No7) | 0.00957854 prot_Q9UKU0 [extracellular] + pmet_HMR_2970 [endoplasmic reticulum] -> 8,11-eicosadienoic acid [endoplasmic reticulum] + ATP [endoplasmic reticulum] + CoA [endoplasmic reticulum] | several | - | - | -
(No8) | 0.00957854 prot_Q9ULC5 [extracellular] + pmet_HMR_2970 [endoplasmic reticulum] -> 8,11-eicosadienoic acid [endoplasmic reticulum] + ATP [endoplasmic reticulum] + CoA [endoplasmic reticulum] | several | - | - | -
(No1) | 0.00957854 prot_O60488 [extracellular] + pmet_HMR_2971 [endoplasmic reticulum] -> ATP [endoplasmic reticulum] + CoA [endoplasmic reticulum] + mead acid [endoplasmic reticulum] | several | - | - | -
(No2) | 0.00957854 prot_Q96GR2 [extracellular] + pmet_HMR_2971 [endoplasmic reticulum] -> ATP [endoplasmic reticulum] + CoA [endoplasmic reticulum] + mead acid [endoplasmic reticulum] | several | - | - | -
(No3) | 0.00957854 prot_O95573 [extracellular] + pmet_HMR_2971 [endoplasmic reticulum] -> ATP [endoplasmic reticulum] + CoA [endoplasmic reticulum] + mead acid [endoplasmic reticulum] | several | - | - | -
(No4) | 0.00957854 prot_Q5FVE4 [extracellular] + pmet_HMR_2971 [endoplasmic reticulum] -> ATP [endoplasmic reticulum] + CoA [endoplasmic reticulum] + mead acid [endoplasmic reticulum] | several | - | - | -
(No5) | 0.00957854 prot_O14975 [extracellular] + pmet_HMR_2971 [endoplasmic reticulum] -> ATP [endoplasmic reticulum] + CoA [endoplasmic reticulum] + mead acid [endoplasmic reticulum] | several | - | - | -
(No6) | 0.00957854 prot_P33121 [extracellular] + pmet_HMR_2971 [endoplasmic reticulum] -> ATP [endoplasmic reticulum] + CoA [endoplasmic reticulum] + mead acid [endoplasmic reticulum] | several | - | - | -
(No7) | 0.00957854 prot_Q9UKU0 [extracellular] + pmet_HMR_2971 [endoplasmic reticulum] -> ATP [endoplasmic reticulum] + CoA [endoplasmic reticulum] + mead acid [endoplasmic reticulum] | several | - | - | -
(No8) | 0.00957854 prot_Q9ULC5 [extracellular] + pmet_HMR_2971 [endoplasmic reticulum] -> ATP [endoplasmic reticulum] + CoA [endoplasmic reticulum] + mead acid [endoplasmic reticulum] | several | - | - | -
(No1) | 0.00957854 prot_O60488 [extracellular] + pmet_HMR_2972 [endoplasmic reticulum] -> ATP [endoplasmic reticulum] + CoA [endoplasmic reticulum] + henicosanoic acid [endoplasmic reticulum] | several | - | - | -
(No2) | 0.00957854 prot_Q96GR2 [extracellular] + pmet_HMR_2972 [endoplasmic reticulum] -> ATP [endoplasmic reticulum] + CoA [endoplasmic reticulum] + henicosanoic acid [endoplasmic reticulum] | several | - | - | -
(No3) | 0.00957854 prot_O95573 [extracellular] + pmet_HMR_2972 [endoplasmic reticulum] -> ATP [endoplasmic reticulum] + CoA [endoplasmic reticulum] + henicosanoic acid [endoplasmic reticulum] | several | - | - | -
(No4) | 0.00957854 prot_Q5FVE4 [extracellular] + pmet_HMR_2972 [endoplasmic reticulum] -> ATP [endoplasmic reticulum] + CoA [endoplasmic reticulum] + henicosanoic acid [endoplasmic reticulum] | several | - | - | -
(No5) | 0.00957854 prot_O14975 [extracellular] + pmet_HMR_2972 [endoplasmic reticulum] -> ATP [endoplasmic reticulum] + CoA [endoplasmic reticulum] + henicosanoic acid [endoplasmic reticulum] | several | - | - | -
(No6) | 0.00957854 prot_P33121 [extracellular] + pmet_HMR_2972 [endoplasmic reticulum] -> ATP [endoplasmic reticulum] + CoA [endoplasmic reticulum] + henicosanoic acid [endoplasmic reticulum] | several | - | - | -
(No7) | 0.00957854 prot_Q9UKU0 [extracellular] + pmet_HMR_2972 [endoplasmic reticulum] -> ATP [endoplasmic reticulum] + CoA [endoplasmic reticulum] + henicosanoic acid [endoplasmic reticulum] | several | - | - | -
(No8) | 0.00957854 prot_Q9ULC5 [extracellular] + pmet_HMR_2972 [endoplasmic reticulum] -> ATP [endoplasmic reticulum] + CoA [endoplasmic reticulum] + henicosanoic acid [endoplasmic reticulum] | several | - | - | -
(No1) | 0.00957854 prot_O60488 [extracellular] + pmet_HMR_2973 [endoplasmic reticulum] -> ATP [endoplasmic reticulum] + behenic acid [endoplasmic reticulum] + CoA [endoplasmic reticulum] | several | - | - | -
(No2) | 0.00957854 prot_Q96GR2 [extracellular] + pmet_HMR_2973 [endoplasmic reticulum] -> ATP [endoplasmic reticulum] + behenic acid [endoplasmic reticulum] + CoA [endoplasmic reticulum] | several | - | - | -
(No3) | 0.00957854 prot_O95573 [extracellular] + pmet_HMR_2973 [endoplasmic reticulum] -> ATP [endoplasmic reticulum] + behenic acid [endoplasmic reticulum] + CoA [endoplasmic reticulum] | several | - | - | -
(No4) | 0.00957854 prot_Q5FVE4 [extracellular] + pmet_HMR_2973 [endoplasmic reticulum] -> ATP [endoplasmic reticulum] + behenic acid [endoplasmic reticulum] + CoA [endoplasmic reticulum] | several | - | - | -
(No5) | 0.00957854 prot_O14975 [extracellular] + pmet_HMR_2973 [endoplasmic reticulum] -> ATP [endoplasmic reticulum] + behenic acid [endoplasmic reticulum] + CoA [endoplasmic reticulum] | several | - | - | -
(No6) | 0.00957854 prot_P33121 [extracellular] + pmet_HMR_2973 [endoplasmic reticulum] -> ATP [endoplasmic reticulum] + behenic acid [endoplasmic reticulum] + CoA [endoplasmic reticulum] | several | - | - | -
(No7) | 0.00957854 prot_Q9UKU0 [extracellular] + pmet_HMR_2973 [endoplasmic reticulum] -> ATP [endoplasmic reticulum] + behenic acid [endoplasmic reticulum] + CoA [endoplasmic reticulum] | several | - | - | -
(No8) | 0.00957854 prot_Q9ULC5 [extracellular] + pmet_HMR_2973 [endoplasmic reticulum] -> ATP [endoplasmic reticulum] + behenic acid [endoplasmic reticulum] + CoA [endoplasmic reticulum] | several | - | - | -
(No1) | 0.00957854 prot_O60488 [extracellular] + pmet_HMR_2974 [endoplasmic reticulum] -> ATP [endoplasmic reticulum] + cis-erucic acid [endoplasmic reticulum] + CoA [endoplasmic reticulum] | several | - | - | -
(No2) | 0.00957854 prot_Q96GR2 [extracellular] + pmet_HMR_2974 [endoplasmic reticulum] -> ATP [endoplasmic reticulum] + cis-erucic acid [endoplasmic reticulum] + CoA [endoplasmic reticulum] | several | - | - | -
(No3) | 0.00957854 prot_O95573 [extracellular] + pmet_HMR_2974 [endoplasmic reticulum] -> ATP [endoplasmic reticulum] + cis-erucic acid [endoplasmic reticulum] + CoA [endoplasmic reticulum] | several | - | - | -
(No4) | 0.00957854 prot_Q5FVE4 [extracellular] + pmet_HMR_2974 [endoplasmic reticulum] -> ATP [endoplasmic reticulum] + cis-erucic acid [endoplasmic reticulum] + CoA [endoplasmic reticulum] | several | - | - | -
(No5) | 0.00957854 prot_O14975 [extracellular] + pmet_HMR_2974 [endoplasmic reticulum] -> ATP [endoplasmic reticulum] + cis-erucic acid [endoplasmic reticulum] + CoA [endoplasmic reticulum] | several | - | - | -
(No6) | 0.00957854 prot_P33121 [extracellular] + pmet_HMR_2974 [endoplasmic reticulum] -> ATP [endoplasmic reticulum] + cis-erucic acid [endoplasmic reticulum] + CoA [endoplasmic reticulum] | several | - | - | -
(No7) | 0.00957854 prot_Q9UKU0 [extracellular] + pmet_HMR_2974 [endoplasmic reticulum] -> ATP [endoplasmic reticulum] + cis-erucic acid [endoplasmic reticulum] + CoA [endoplasmic reticulum] | several | - | - | -
(No8) | 0.00957854 prot_Q9ULC5 [extracellular] + pmet_HMR_2974 [endoplasmic reticulum] -> ATP [endoplasmic reticulum] + cis-erucic acid [endoplasmic reticulum] + CoA [endoplasmic reticulum] | several | - | - | -
(No1) | 0.00957854 prot_O60488 [extracellular] + pmet_HMR_2975 [endoplasmic reticulum] -> ATP [endoplasmic reticulum] + cis-cetoleic acid [endoplasmic reticulum] + CoA [endoplasmic reticulum] | several | - | - | -
(No2) | 0.00957854 prot_Q96GR2 [extracellular] + pmet_HMR_2975 [endoplasmic reticulum] -> ATP [endoplasmic reticulum] + cis-cetoleic acid [endoplasmic reticulum] + CoA [endoplasmic reticulum] | several | - | - | -
(No3) | 0.00957854 prot_O95573 [extracellular] + pmet_HMR_2975 [endoplasmic reticulum] -> ATP [endoplasmic reticulum] + cis-cetoleic acid [endoplasmic reticulum] + CoA [endoplasmic reticulum] | several | - | - | -
(No4) | 0.00957854 prot_Q5FVE4 [extracellular] + pmet_HMR_2975 [endoplasmic reticulum] -> ATP [endoplasmic reticulum] + cis-cetoleic acid [endoplasmic reticulum] + CoA [endoplasmic reticulum] | several | - | - | -
(No5) | 0.00957854 prot_O14975 [extracellular] + pmet_HMR_2975 [endoplasmic reticulum] -> ATP [endoplasmic reticulum] + cis-cetoleic acid [endoplasmic reticulum] + CoA [endoplasmic reticulum] | several | - | - | -
(No6) | 0.00957854 prot_P33121 [extracellular] + pmet_HMR_2975 [endoplasmic reticulum] -> ATP [endoplasmic reticulum] + cis-cetoleic acid [endoplasmic reticulum] + CoA [endoplasmic reticulum] | several | - | - | -
(No7) | 0.00957854 prot_Q9UKU0 [extracellular] + pmet_HMR_2975 [endoplasmic reticulum] -> ATP [endoplasmic reticulum] + cis-cetoleic acid [endoplasmic reticulum] + CoA [endoplasmic reticulum] | several | - | - | -
(No8) | 0.00957854 prot_Q9ULC5 [extracellular] + pmet_HMR_2975 [endoplasmic reticulum] -> ATP [endoplasmic reticulum] + cis-cetoleic acid [endoplasmic reticulum] + CoA [endoplasmic reticulum] | several | - | - | -
(No1) | 0.00957854 prot_O60488 [extracellular] + pmet_HMR_2976 [endoplasmic reticulum] -> ATP [endoplasmic reticulum] + CoA [endoplasmic reticulum] + tricosanoic acid [endoplasmic reticulum] | several | - | - | -
(No2) | 0.00957854 prot_Q96GR2 [extracellular] + pmet_HMR_2976 [endoplasmic reticulum] -> ATP [endoplasmic reticulum] + CoA [endoplasmic reticulum] + tricosanoic acid [endoplasmic reticulum] | several | - | - | -
(No3) | 0.00957854 prot_O95573 [extracellular] + pmet_HMR_2976 [endoplasmic reticulum] -> ATP [endoplasmic reticulum] + CoA [endoplasmic reticulum] + tricosanoic acid [endoplasmic reticulum] | several | - | - | -
(No4) | 0.00957854 prot_Q5FVE4 [extracellular] + pmet_HMR_2976 [endoplasmic reticulum] -> ATP [endoplasmic reticulum] + CoA [endoplasmic reticulum] + tricosanoic acid [endoplasmic reticulum] | several | - | - | -
(No5) | 0.00957854 prot_O14975 [extracellular] + pmet_HMR_2976 [endoplasmic reticulum] -> ATP [endoplasmic reticulum] + CoA [endoplasmic reticulum] + tricosanoic acid [endoplasmic reticulum] | several | - | - | -
(No6) | 0.00957854 prot_P33121 [extracellular] + pmet_HMR_2976 [endoplasmic reticulum] -> ATP [endoplasmic reticulum] + CoA [endoplasmic reticulum] + tricosanoic acid [endoplasmic reticulum] | several | - | - | -
(No7) | 0.00957854 prot_Q9UKU0 [extracellular] + pmet_HMR_2976 [endoplasmic reticulum] -> ATP [endoplasmic reticulum] + CoA [endoplasmic reticulum] + tricosanoic acid [endoplasmic reticulum] | several | - | - | -
(No8) | 0.00957854 prot_Q9ULC5 [extracellular] + pmet_HMR_2976 [endoplasmic reticulum] -> ATP [endoplasmic reticulum] + CoA [endoplasmic reticulum] + tricosanoic acid [endoplasmic reticulum] | several | - | - | -
(No1) | 0.00957854 prot_O60488 [extracellular] + pmet_HMR_2977 [endoplasmic reticulum] -> ATP [endoplasmic reticulum] + CoA [endoplasmic reticulum] + lignocerate [endoplasmic reticulum] | several | - | - | -
(No2) | 0.00957854 prot_Q96GR2 [extracellular] + pmet_HMR_2977 [endoplasmic reticulum] -> ATP [endoplasmic reticulum] + CoA [endoplasmic reticulum] + lignocerate [endoplasmic reticulum] | several | - | - | -
(No3) | 0.00957854 prot_O95573 [extracellular] + pmet_HMR_2977 [endoplasmic reticulum] -> ATP [endoplasmic reticulum] + CoA [endoplasmic reticulum] + lignocerate [endoplasmic reticulum] | several | - | - | -
(No4) | 0.00957854 prot_Q5FVE4 [extracellular] + pmet_HMR_2977 [endoplasmic reticulum] -> ATP [endoplasmic reticulum] + CoA [endoplasmic reticulum] + lignocerate [endoplasmic reticulum] | several | - | - | -
(No5) | 0.00957854 prot_O14975 [extracellular] + pmet_HMR_2977 [endoplasmic reticulum] -> ATP [endoplasmic reticulum] + CoA [endoplasmic reticulum] + lignocerate [endoplasmic reticulum] | several | - | - | -
(No6) | 0.00957854 prot_P33121 [extracellular] + pmet_HMR_2977 [endoplasmic reticulum] -> ATP [endoplasmic reticulum] + CoA [endoplasmic reticulum] + lignocerate [endoplasmic reticulum] | several | - | - | -
(No7) | 0.00957854 prot_Q9UKU0 [extracellular] + pmet_HMR_2977 [endoplasmic reticulum] -> ATP [endoplasmic reticulum] + CoA [endoplasmic reticulum] + lignocerate [endoplasmic reticulum] | several | - | - | -
(No8) | 0.00957854 prot_Q9ULC5 [extracellular] + pmet_HMR_2977 [endoplasmic reticulum] -> ATP [endoplasmic reticulum] + CoA [endoplasmic reticulum] + lignocerate [endoplasmic reticulum] | several | - | - | -
(No1) | 0.00957854 prot_O60488 [extracellular] + pmet_HMR_2978 [endoplasmic reticulum] -> ATP [endoplasmic reticulum] + CoA [endoplasmic reticulum] + nervonic acid [endoplasmic reticulum] | several | - | - | -
(No2) | 0.00957854 prot_Q96GR2 [extracellular] + pmet_HMR_2978 [endoplasmic reticulum] -> ATP [endoplasmic reticulum] + CoA [endoplasmic reticulum] + nervonic acid [endoplasmic reticulum] | several | - | - | -
(No3) | 0.00957854 prot_O95573 [extracellular] + pmet_HMR_2978 [endoplasmic reticulum] -> ATP [endoplasmic reticulum] + CoA [endoplasmic reticulum] + nervonic acid [endoplasmic reticulum] | several | - | - | -
(No4) | 0.00957854 prot_Q5FVE4 [extracellular] + pmet_HMR_2978 [endoplasmic reticulum] -> ATP [endoplasmic reticulum] + CoA [endoplasmic reticulum] + nervonic acid [endoplasmic reticulum] | several | - | - | -
(No5) | 0.00957854 prot_O14975 [extracellular] + pmet_HMR_2978 [endoplasmic reticulum] -> ATP [endoplasmic reticulum] + CoA [endoplasmic reticulum] + nervonic acid [endoplasmic reticulum] | several | - | - | -
(No6) | 0.00957854 prot_P33121 [extracellular] + pmet_HMR_2978 [endoplasmic reticulum] -> ATP [endoplasmic reticulum] + CoA [endoplasmic reticulum] + nervonic acid [endoplasmic reticulum] | several | - | - | -
(No7) | 0.00957854 prot_Q9UKU0 [extracellular] + pmet_HMR_2978 [endoplasmic reticulum] -> ATP [endoplasmic reticulum] + CoA [endoplasmic reticulum] + nervonic acid [endoplasmic reticulum] | several | - | - | -
(No8) | 0.00957854 prot_Q9ULC5 [extracellular] + pmet_HMR_2978 [endoplasmic reticulum] -> ATP [endoplasmic reticulum] + CoA [endoplasmic reticulum] + nervonic acid [endoplasmic reticulum] | several | - | - | -
(No1) | 0.00957854 prot_O60488 [extracellular] + pmet_HMR_2979 [endoplasmic reticulum] -> ATP [endoplasmic reticulum] + cerotic acid [endoplasmic reticulum] + CoA [endoplasmic reticulum] | several | - | - | -
(No2) | 0.00957854 prot_Q96GR2 [extracellular] + pmet_HMR_2979 [endoplasmic reticulum] -> ATP [endoplasmic reticulum] + cerotic acid [endoplasmic reticulum] + CoA [endoplasmic reticulum] | several | - | - | -
(No3) | 0.00957854 prot_O95573 [extracellular] + pmet_HMR_2979 [endoplasmic reticulum] -> ATP [endoplasmic reticulum] + cerotic acid [endoplasmic reticulum] + CoA [endoplasmic reticulum] | several | - | - | -
(No4) | 0.00957854 prot_Q5FVE4 [extracellular] + pmet_HMR_2979 [endoplasmic reticulum] -> ATP [endoplasmic reticulum] + cerotic acid [endoplasmic reticulum] + CoA [endoplasmic reticulum] | several | - | - | -
(No5) | 0.00957854 prot_O14975 [extracellular] + pmet_HMR_2979 [endoplasmic reticulum] -> ATP [endoplasmic reticulum] + cerotic acid [endoplasmic reticulum] + CoA [endoplasmic reticulum] | several | - | - | -
(No6) | 0.00957854 prot_P33121 [extracellular] + pmet_HMR_2979 [endoplasmic reticulum] -> ATP [endoplasmic reticulum] + cerotic acid [endoplasmic reticulum] + CoA [endoplasmic reticulum] | several | - | - | -
(No7) | 0.00957854 prot_Q9UKU0 [extracellular] + pmet_HMR_2979 [endoplasmic reticulum] -> ATP [endoplasmic reticulum] + cerotic acid [endoplasmic reticulum] + CoA [endoplasmic reticulum] | several | - | - | -
(No8) | 0.00957854 prot_Q9ULC5 [extracellular] + pmet_HMR_2979 [endoplasmic reticulum] -> ATP [endoplasmic reticulum] + cerotic acid [endoplasmic reticulum] + CoA [endoplasmic reticulum] | several | - | - | -
(No1) | 0.00957854 prot_O60488 [extracellular] + pmet_HMR_2980 [endoplasmic reticulum] -> ATP [endoplasmic reticulum] + CoA [endoplasmic reticulum] + ximenic acid [endoplasmic reticulum] | several | - | - | -
(No2) | 0.00957854 prot_Q96GR2 [extracellular] + pmet_HMR_2980 [endoplasmic reticulum] -> ATP [endoplasmic reticulum] + CoA [endoplasmic reticulum] + ximenic acid [endoplasmic reticulum] | several | - | - | -
(No3) | 0.00957854 prot_O95573 [extracellular] + pmet_HMR_2980 [endoplasmic reticulum] -> ATP [endoplasmic reticulum] + CoA [endoplasmic reticulum] + ximenic acid [endoplasmic reticulum] | several | - | - | -
(No4) | 0.00957854 prot_Q5FVE4 [extracellular] + pmet_HMR_2980 [endoplasmic reticulum] -> ATP [endoplasmic reticulum] + CoA [endoplasmic reticulum] + ximenic acid [endoplasmic reticulum] | several | - | - | -
(No5) | 0.00957854 prot_O14975 [extracellular] + pmet_HMR_2980 [endoplasmic reticulum] -> ATP [endoplasmic reticulum] + CoA [endoplasmic reticulum] + ximenic acid [endoplasmic reticulum] | several | - | - | -
(No6) | 0.00957854 prot_P33121 [extracellular] + pmet_HMR_2980 [endoplasmic reticulum] -> ATP [endoplasmic reticulum] + CoA [endoplasmic reticulum] + ximenic acid [endoplasmic reticulum] | several | - | - | -
(No7) | 0.00957854 prot_Q9UKU0 [extracellular] + pmet_HMR_2980 [endoplasmic reticulum] -> ATP [endoplasmic reticulum] + CoA [endoplasmic reticulum] + ximenic acid [endoplasmic reticulum] | several | - | - | -
(No8) | 0.00957854 prot_Q9ULC5 [extracellular] + pmet_HMR_2980 [endoplasmic reticulum] -> ATP [endoplasmic reticulum] + CoA [endoplasmic reticulum] + ximenic acid [endoplasmic reticulum] | several | - | - | -
(No1) | 0.00957854 prot_O60488 [extracellular] + pmet_HMR_2981 [endoplasmic reticulum] -> ATP [endoplasmic reticulum] + CoA [endoplasmic reticulum] + linolenate [endoplasmic reticulum] | several | - | - | -
(No2) | 0.00957854 prot_Q96GR2 [extracellular] + pmet_HMR_2981 [endoplasmic reticulum] -> ATP [endoplasmic reticulum] + CoA [endoplasmic reticulum] + linolenate [endoplasmic reticulum] | several | - | - | -
(No3) | 0.00957854 prot_O95573 [extracellular] + pmet_HMR_2981 [endoplasmic reticulum] -> ATP [endoplasmic reticulum] + CoA [endoplasmic reticulum] + linolenate [endoplasmic reticulum] | several | - | - | -
(No4) | 0.00957854 prot_Q5FVE4 [extracellular] + pmet_HMR_2981 [endoplasmic reticulum] -> ATP [endoplasmic reticulum] + CoA [endoplasmic reticulum] + linolenate [endoplasmic reticulum] | several | - | - | -
(No5) | 0.00957854 prot_O14975 [extracellular] + pmet_HMR_2981 [endoplasmic reticulum] -> ATP [endoplasmic reticulum] + CoA [endoplasmic reticulum] + linolenate [endoplasmic reticulum] | several | - | - | -
(No6) | 0.00957854 prot_P33121 [extracellular] + pmet_HMR_2981 [endoplasmic reticulum] -> ATP [endoplasmic reticulum] + CoA [endoplasmic reticulum] + linolenate [endoplasmic reticulum] | several | - | - | -
(No7) | 0.00957854 prot_Q9UKU0 [extracellular] + pmet_HMR_2981 [endoplasmic reticulum] -> ATP [endoplasmic reticulum] + CoA [endoplasmic reticulum] + linolenate [endoplasmic reticulum] | several | - | - | -
(No8) | 0.00957854 prot_Q9ULC5 [extracellular] + pmet_HMR_2981 [endoplasmic reticulum] -> ATP [endoplasmic reticulum] + CoA [endoplasmic reticulum] + linolenate [endoplasmic reticulum] | several | - | - | -
(No1) | 0.00957854 prot_O60488 [extracellular] + pmet_HMR_2982 [endoplasmic reticulum] -> ATP [endoplasmic reticulum] + CoA [endoplasmic reticulum] + stearidonic acid [endoplasmic reticulum] | several | - | - | -
(No2) | 0.00957854 prot_Q96GR2 [extracellular] + pmet_HMR_2982 [endoplasmic reticulum] -> ATP [endoplasmic reticulum] + CoA [endoplasmic reticulum] + stearidonic acid [endoplasmic reticulum] | several | - | - | -
(No3) | 0.00957854 prot_O95573 [extracellular] + pmet_HMR_2982 [endoplasmic reticulum] -> ATP [endoplasmic reticulum] + CoA [endoplasmic reticulum] + stearidonic acid [endoplasmic reticulum] | several | - | - | -
(No4) | 0.00957854 prot_Q5FVE4 [extracellular] + pmet_HMR_2982 [endoplasmic reticulum] -> ATP [endoplasmic reticulum] + CoA [endoplasmic reticulum] + stearidonic acid [endoplasmic reticulum] | several | - | - | -
(No5) | 0.00957854 prot_O14975 [extracellular] + pmet_HMR_2982 [endoplasmic reticulum] -> ATP [endoplasmic reticulum] + CoA [endoplasmic reticulum] + stearidonic acid [endoplasmic reticulum] | several | - | - | -
(No6) | 0.00957854 prot_P33121 [extracellular] + pmet_HMR_2982 [endoplasmic reticulum] -> ATP [endoplasmic reticulum] + CoA [endoplasmic reticulum] + stearidonic acid [endoplasmic reticulum] | several | - | - | -
(No7) | 0.00957854 prot_Q9UKU0 [extracellular] + pmet_HMR_2982 [endoplasmic reticulum] -> ATP [endoplasmic reticulum] + CoA [endoplasmic reticulum] + stearidonic acid [endoplasmic reticulum] | several | - | - | -
(No8) | 0.00957854 prot_Q9ULC5 [extracellular] + pmet_HMR_2982 [endoplasmic reticulum] -> ATP [endoplasmic reticulum] + CoA [endoplasmic reticulum] + stearidonic acid [endoplasmic reticulum] | several | - | - | -
(No1) | 0.00957854 prot_O60488 [extracellular] + pmet_HMR_2983 [endoplasmic reticulum] -> ATP [endoplasmic reticulum] + CoA [endoplasmic reticulum] + omega-3-arachidonic acid [endoplasmic reticulum] | several | - | - | -
(No2) | 0.00957854 prot_Q96GR2 [extracellular] + pmet_HMR_2983 [endoplasmic reticulum] -> ATP [endoplasmic reticulum] + CoA [endoplasmic reticulum] + omega-3-arachidonic acid [endoplasmic reticulum] | several | - | - | -
(No3) | 0.00957854 prot_O95573 [extracellular] + pmet_HMR_2983 [endoplasmic reticulum] -> ATP [endoplasmic reticulum] + CoA [endoplasmic reticulum] + omega-3-arachidonic acid [endoplasmic reticulum] | several | - | - | -
(No4) | 0.00957854 prot_Q5FVE4 [extracellular] + pmet_HMR_2983 [endoplasmic reticulum] -> ATP [endoplasmic reticulum] + CoA [endoplasmic reticulum] + omega-3-arachidonic acid [endoplasmic reticulum] | several | - | - | -
(No5) | 0.00957854 prot_O14975 [extracellular] + pmet_HMR_2983 [endoplasmic reticulum] -> ATP [endoplasmic reticulum] + CoA [endoplasmic reticulum] + omega-3-arachidonic acid [endoplasmic reticulum] | several | - | - | -
(No6) | 0.00957854 prot_P33121 [extracellular] + pmet_HMR_2983 [endoplasmic reticulum] -> ATP [endoplasmic reticulum] + CoA [endoplasmic reticulum] + omega-3-arachidonic acid [endoplasmic reticulum] | several | - | - | -
(No7) | 0.00957854 prot_Q9UKU0 [extracellular] + pmet_HMR_2983 [endoplasmic reticulum] -> ATP [endoplasmic reticulum] + CoA [endoplasmic reticulum] + omega-3-arachidonic acid [endoplasmic reticulum] | several | - | - | -
(No8) | 0.00957854 prot_Q9ULC5 [extracellular] + pmet_HMR_2983 [endoplasmic reticulum] -> ATP [endoplasmic reticulum] + CoA [endoplasmic reticulum] + omega-3-arachidonic acid [endoplasmic reticulum] | several | - | - | -
(No1) | 0.00957854 prot_O60488 [extracellular] + pmet_HMR_2984 [endoplasmic reticulum] -> ATP [endoplasmic reticulum] + CoA [endoplasmic reticulum] + EPA [endoplasmic reticulum] | several | - | - | -
(No2) | 0.00957854 prot_Q96GR2 [extracellular] + pmet_HMR_2984 [endoplasmic reticulum] -> ATP [endoplasmic reticulum] + CoA [endoplasmic reticulum] + EPA [endoplasmic reticulum] | several | - | - | -
(No3) | 0.00957854 prot_O95573 [extracellular] + pmet_HMR_2984 [endoplasmic reticulum] -> ATP [endoplasmic reticulum] + CoA [endoplasmic reticulum] + EPA [endoplasmic reticulum] | several | - | - | -
(No4) | 0.00957854 prot_Q5FVE4 [extracellular] + pmet_HMR_2984 [endoplasmic reticulum] -> ATP [endoplasmic reticulum] + CoA [endoplasmic reticulum] + EPA [endoplasmic reticulum] | several | - | - | -
(No5) | 0.00957854 prot_O14975 [extracellular] + pmet_HMR_2984 [endoplasmic reticulum] -> ATP [endoplasmic reticulum] + CoA [endoplasmic reticulum] + EPA [endoplasmic reticulum] | several | - | - | -
(No6) | 0.00957854 prot_P33121 [extracellular] + pmet_HMR_2984 [endoplasmic reticulum] -> ATP [endoplasmic reticulum] + CoA [endoplasmic reticulum] + EPA [endoplasmic reticulum] | several | - | - | -
(No7) | 0.00957854 prot_Q9UKU0 [extracellular] + pmet_HMR_2984 [endoplasmic reticulum] -> ATP [endoplasmic reticulum] + CoA [endoplasmic reticulum] + EPA [endoplasmic reticulum] | several | - | - | -
(No8) | 0.00957854 prot_Q9ULC5 [extracellular] + pmet_HMR_2984 [endoplasmic reticulum] -> ATP [endoplasmic reticulum] + CoA [endoplasmic reticulum] + EPA [endoplasmic reticulum] | several | - | - | -
(No1) | 0.00957854 prot_O60488 [extracellular] + pmet_HMR_2985 [endoplasmic reticulum] -> ATP [endoplasmic reticulum] + CoA [endoplasmic reticulum] + DPA [endoplasmic reticulum] | several | - | - | -
(No2) | 0.00957854 prot_Q96GR2 [extracellular] + pmet_HMR_2985 [endoplasmic reticulum] -> ATP [endoplasmic reticulum] + CoA [endoplasmic reticulum] + DPA [endoplasmic reticulum] | several | - | - | -
(No3) | 0.00957854 prot_O95573 [extracellular] + pmet_HMR_2985 [endoplasmic reticulum] -> ATP [endoplasmic reticulum] + CoA [endoplasmic reticulum] + DPA [endoplasmic reticulum] | several | - | - | -
(No4) | 0.00957854 prot_Q5FVE4 [extracellular] + pmet_HMR_2985 [endoplasmic reticulum] -> ATP [endoplasmic reticulum] + CoA [endoplasmic reticulum] + DPA [endoplasmic reticulum] | several | - | - | -
(No5) | 0.00957854 prot_O14975 [extracellular] + pmet_HMR_2985 [endoplasmic reticulum] -> ATP [endoplasmic reticulum] + CoA [endoplasmic reticulum] + DPA [endoplasmic reticulum] | several | - | - | -
(No6) | 0.00957854 prot_P33121 [extracellular] + pmet_HMR_2985 [endoplasmic reticulum] -> ATP [endoplasmic reticulum] + CoA [endoplasmic reticulum] + DPA [endoplasmic reticulum] | several | - | - | -

Subsystem: Transport